Fatty acid synthesis in Escherichia hermannii NBRC 105704
Subsystem of AGORA 1.03 Escherichia hermannii NBRC 105704, a genome-scale metabolic model of Escherichia hermannii NBRC 105704. It holds 129 reactions and 15 genes.

reaction | equation | compartment | EC | gene rule | PMID
enoyl-[acyl-carrier-protein] reductase (NADH) (n-C10:0) | H+ + NADH + trans-Dec-2-enoyl-[acyl-carrier protein] -> Decanoyl-ACP (n-C10:0ACP) + NAD+ | cytosol | 2.3.1.- | g.24323.CDS.3386 | -
3-oxoacyl-[acyl-carrier-protein] synthase (n-C12:0) | Decanoyl-ACP (n-C10:0ACP) + H+ + Malonyl-[acyl-carrier protein] -> 3-Oxododecanoyl-[acyl-carrier protein] + acyl carrier protein + CO2 | cytosol | 2.3.1.86 | (g.24323.CDS.1647 and (g.24323.CDS.1357 or g.24323.CDS.673)) or g.24323.CDS.29 | -
3-oxoacyl-[acyl-carrier-protein] reductase (n-C12:0) | 3-Oxododecanoyl-[acyl-carrier protein] + H+ + NADPH <-> (R)-3-Hydroxydodecanoyl-[acyl-carrier protein] + NADP+ | cytosol | 1.1.1.100, 2.3.1.-, 2.3.1.85 | g.24323.CDS.3074 or g.24323.CDS.4101 or g.24323.CDS.824 or g.24323.CDS.1887 or g.24323.CDS.2274 or g.24323.CDS.3106 or g.24323.CDS.225 | -
acyl-[acyl-carrier-protein] synthetase  (n-C12:0) | acyl carrier protein + ATP + laurate -> AMP + Dodecanoyl-ACP (n-C12:0ACP) + Diphosphate | cytosol | 6.2.1. | - | -
3-oxoacyl-[acyl-carrier-protein] synthase (n-C14:0) | Dodecanoyl-ACP (n-C12:0ACP) + H+ + Malonyl-[acyl-carrier protein] -> 3-Oxotetradecanoyl-[acyl-carrier protein] + acyl carrier protein + CO2 | cytosol | 2.3.1.86 | ((g.24323.CDS.673 or g.24323.CDS.1357) and g.24323.CDS.1647) or g.24323.CDS.29 | -
3-oxoacyl-[acyl-carrier-protein] reductase (n-C14:0) | 3-Oxotetradecanoyl-[acyl-carrier protein] + H+ + NADPH <-> (R)-3-Hydroxytetradecanoyl-[acyl-carrier protein] + NADP+ | cytosol | 1.1.1.100, 2.3.1.-, 2.3.1.85 | g.24323.CDS.824 or g.24323.CDS.4101 or g.24323.CDS.3074 or g.24323.CDS.225 or g.24323.CDS.3106 or g.24323.CDS.1887 or g.24323.CDS.2274 | -
Fatty-acyl-ACP synthase (n-C14:0ACP), reversed | acyl carrier protein + CO2 + H2O + Myristoyl-ACP (n-C14:0ACP) + 2 NADP+ -> Dodecanoyl-ACP (n-C12:0ACP) + 3 H+ + Malonyl-[acyl-carrier protein] + 2 NADPH | cytosol | - | unknown gene | -
3-oxoacyl-[acyl-carrier-protein] synthase (n-C10:0) | H+ + Malonyl-[acyl-carrier protein] + Octanoyl-ACP (n-C8:0ACP) -> 3-Oxodecanoyl-[acyl-carrier protein] + acyl carrier protein + CO2 | cytosol | 2.3.1.86 | ((g.24323.CDS.673 or g.24323.CDS.1357) and g.24323.CDS.1647) or g.24323.CDS.29 | -
3-oxoacyl-[acyl-carrier-protein] reductase (n-C10:0) | 3-Oxodecanoyl-[acyl-carrier protein] + H+ + NADPH <-> (R)-3-Hydroxydecanoyl-[acyl-carrier protein] + NADP+ | cytosol | 1.1.1.100, 2.3.1.-, 2.3.1.85 | g.24323.CDS.4101 or g.24323.CDS.3074 or g.24323.CDS.824 or g.24323.CDS.1887 or g.24323.CDS.2274 or g.24323.CDS.225 or g.24323.CDS.3106 | -
10-methyl-undecanoyl-ACPmalonyl-[acyl-carrier-protein] C-acyltransferase (decarboxylating) | 10-methyl-undecanoyl-ACP + H+ + Malonyl-[acyl-carrier protein] -> 12-methyl-3-oxo-tridecanoyl-ACP + acyl carrier protein + CO2 | cytosol | - | g.24323.CDS.1647 and (g.24323.CDS.673 or g.24323.CDS.1357) | -
12-methyl-3-oxo-tridecanoyl-ACPNADP+ oxidoreductase | 12-methyl-3-oxo-tridecanoyl-ACP + H+ + NADPH <-> 12-methyl-3-hydroxy-tridecanoyl-ACP + NADP+ | cytosol | - | g.24323.CDS.824 or g.24323.CDS.3074 or g.24323.CDS.4101 or g.24323.CDS.3106 or g.24323.CDS.225 or g.24323.CDS.2274 or g.24323.CDS.1887 | -
10-methyl-dodecanoyl-ACPmalonyl-[acyl-carrier-protein] C-acyltransferase (decarboxylating) | 10-methyl-dodecanoyl-ACP + H+ + Malonyl-[acyl-carrier protein] -> 12-methyl-3-oxo-tetra-decanoyl-ACP + acyl carrier protein + CO2 | cytosol | - | (g.24323.CDS.673 or g.24323.CDS.1357) and g.24323.CDS.1647 | -
12-methyl-3-oxo-tetra-decanoyl-ACPNADP+ oxidoreductase | 12-methyl-3-oxo-tetra-decanoyl-ACP + H+ + NADPH <-> 12-methyl-3-hydroxy-tetra-decanoyl-ACP + NADP+ | cytosol | - | g.24323.CDS.4101 or g.24323.CDS.3074 or g.24323.CDS.824 or g.24323.CDS.1887 or g.24323.CDS.2274 or g.24323.CDS.225 or g.24323.CDS.3106 | -
12-methyl-3-hydroxy-tetra-decanoyl-ACP hydro-lyase | 12-methyl-3-hydroxy-tetra-decanoyl-ACP -> 12-methyl-trans-tetra-dec-2-enoyl-ACP + H2O | cytosol | - | unknown gene | -
12-methyl-trans-tetra-dec-2-enoyl-ACPNAD+ oxidoreductase (A-specific) | 12-methyl-trans-tetra-dec-2-enoyl-ACP + H+ + NADH -> 12-methyl-tetra-decanoyl-ACP + NAD+ | cytosol | - | g.24323.CDS.3386 | -
12-methyl-tetra-decanoyl-ACPmalonyl-[acyl-carrier-protein] C-acyltransferase (decarboxylating) | 12-methyl-tetra-decanoyl-ACP + H+ + Malonyl-[acyl-carrier protein] -> 14-methyl-3-oxo-hexa-decanoyl-ACP + acyl carrier protein + CO2 | cytosol | - | (g.24323.CDS.673 or g.24323.CDS.1357) and g.24323.CDS.1647 | -
14-methyl-3-oxo-hexa-decanoyl-ACPNADP+ oxidoreductase | 14-methyl-3-oxo-hexa-decanoyl-ACP + H+ + NADPH <-> 14-methyl-3-hydroxy-hexa-decanoyl-ACP + NADP+ | cytosol | - | g.24323.CDS.824 or g.24323.CDS.3074 or g.24323.CDS.4101 or g.24323.CDS.3106 or g.24323.CDS.225 or g.24323.CDS.2274 or g.24323.CDS.1887 | -
14-methyl-3-hydroxy-hexa-decanoyl-ACP hydro-lyase | 14-methyl-3-hydroxy-hexa-decanoyl-ACP -> 14-methyl-trans-hexa-dec-2-enoyl-ACP + H2O | cytosol | - | unknown gene | -
14-methyl-trans-hexa-dec-2-enoyl-ACPNAD+ oxidoreductase (A-specific) | 14-methyl-trans-hexa-dec-2-enoyl-ACP + H+ + NADH -> 14-methyl-hexa-decanoyl-ACP + NAD+ | cytosol | - | g.24323.CDS.3386 | -
11-methyl-dodecanoyl-ACPmalonyl-[acyl-carrier-protein] C-acyltransferase (decarboxylating) | 11-methyl-dodecanoyl-ACP + H+ + Malonyl-[acyl-carrier protein] -> 13-methyl-3-oxo-tetra-decanoyl-ACP + acyl carrier protein + CO2 | cytosol | - | (g.24323.CDS.1357 or g.24323.CDS.673) and g.24323.CDS.1647 | -
13-methyl-3-oxo-tetra-decanoyl-ACPNADP+ oxidoreductase | 13-methyl-3-oxo-tetra-decanoyl-ACP + H+ + NADPH <-> 13-methyl-3-hydroxy-tetra-decanoyl-ACP + NADP+ | cytosol | - | g.24323.CDS.3106 or g.24323.CDS.225 or g.24323.CDS.1887 or g.24323.CDS.2274 or g.24323.CDS.824 or g.24323.CDS.3074 or g.24323.CDS.4101 | -
13-methyl-3-hydroxy-tetra-decanoyl-ACP hydro-lyase | 13-methyl-3-hydroxy-tetra-decanoyl-ACP -> 13-methyl-trans-tetra-dec-2-enoyl-ACP + H2O | cytosol | - | unknown gene | -
13-methyl-trans-tetra-dec-2-enoyl-ACPNAD+ oxidoreductase (A-specific) | 13-methyl-trans-tetra-dec-2-enoyl-ACP + H+ + NADH -> 13-methyl-tetra-decanoyl-ACP + NAD+ | cytosol | - | g.24323.CDS.3386 | -
13-methyl-tetra-decanoyl-ACPmalonyl-[acyl-carrier-protein] C-acyltransferase (decarboxylating) | 13-methyl-tetra-decanoyl-ACP + H+ + Malonyl-[acyl-carrier protein] -> 15-methyl-3-oxo-hexa-decanoyl-ACP + acyl carrier protein + CO2 | cytosol | - | (g.24323.CDS.673 or g.24323.CDS.1357) and g.24323.CDS.1647 | -
15-methyl-3-oxo-hexa-decanoyl-ACPNADP+ oxidoreductase | 15-methyl-3-oxo-hexa-decanoyl-ACP + H+ + NADPH <-> 15-methyl-3-hydroxy-hexa-decanoyl-ACP + NADP+ | cytosol | - | g.24323.CDS.1887 or g.24323.CDS.2274 or g.24323.CDS.225 or g.24323.CDS.3106 or g.24323.CDS.4101 or g.24323.CDS.3074 or g.24323.CDS.824 | -
15-methyl-3-hydroxy-hexa-decanoyl-ACP hydro-lyase | 15-methyl-3-hydroxy-hexa-decanoyl-ACP -> 15-methyl-trans-hexa-dec-2-enoyl-ACP + H2O | cytosol | - | unknown gene | -
15-methyl-trans-hexa-dec-2-enoyl-ACPNAD+ oxidoreductase (A-specific) | 15-methyl-trans-hexa-dec-2-enoyl-ACP + H+ + NADH -> 15-methyl-hexa-decanoyl-ACP + NAD+ | cytosol | - | g.24323.CDS.3386 | -
3-oxoacyl-[acyl-carrier-protein] synthase (n-C12:1) | cis-dec-3-enoyl-[acyl-carrier protein] (n-C10:1) + H+ + Malonyl-[acyl-carrier protein] -> 3-oxo-cis-dodec-5-enoyl-[acyl-carrier protein] + acyl carrier protein + CO2 | cytosol | 2.3.1.41 | - | -
12-methyl-tridecanoyl-ACPmalonyl-[acyl-carrier-protein] C-acyltransferase (decarboxylating) | 12-methyl-tridecanoyl-ACP + H+ + Malonyl-[acyl-carrier protein] -> 14-methyl-3-oxo-pentadecanoyl-ACP + acyl carrier protein + CO2 | cytosol | - | g.24323.CDS.1647 and (g.24323.CDS.1357 or g.24323.CDS.673) | -
14-methyl-3-oxo-pentadecanoyl-ACPNADP+ oxidoreductase | 14-methyl-3-oxo-pentadecanoyl-ACP + H+ + NADPH <-> 14-methyl-3-hydroxy-pentadecanoyl-ACP + NADP+ | cytosol | - | g.24323.CDS.225 or g.24323.CDS.3106 or g.24323.CDS.1887 or g.24323.CDS.2274 or g.24323.CDS.824 or g.24323.CDS.4101 or g.24323.CDS.3074 | -
3-oxoacyl-[acyl-carrier-protein] synthase (n-C14:1) | cis-dodec-5-enoyl-[acyl-carrier protein] (n-C12:1) + H+ + Malonyl-[acyl-carrier protein] -> 3-oxo-cis-myristol-7-eoyl-[acyl-carrier protein] + acyl carrier protein + CO2 | cytosol | 2.3.1.41 | - | -
3-oxoacyl-[acyl-carrier-protein] synthase (n-C16:0) | H+ + Malonyl-[acyl-carrier protein] + Myristoyl-ACP (n-C14:0ACP) -> 3-Oxohexadecanoyl-[acyl-carrier protein] + acyl carrier protein + CO2 | cytosol | 2.3.1.86 | (g.24323.CDS.1647 and (g.24323.CDS.1357 or g.24323.CDS.673)) or g.24323.CDS.29 | -
3-oxoacyl-[acyl-carrier-protein] reductase (n-C16:0) | 3-Oxohexadecanoyl-[acyl-carrier protein] + H+ + NADPH <-> R-3-hydroxypalmitoyl-[acyl-carrier protein] + NADP+ | cytosol | 1.1.1.100, 2.3.1.-, 2.3.1.85 | g.24323.CDS.824 or g.24323.CDS.3074 or g.24323.CDS.4101 or g.24323.CDS.3106 or g.24323.CDS.225 or g.24323.CDS.2274 or g.24323.CDS.1887 | -
3-oxoacyl-[acyl-carrier-protein] synthase (n-C16:1) | H+ + Malonyl-[acyl-carrier protein] + cis-tetradec-7-enoyl-[acyl-carrier protein] (n-C14:1) -> 3-oxo-cis-palm-9-eoyl-[acyl-carrier protein] + acyl carrier protein + CO2 | cytosol | 2.3.1.41 | - | -
3-oxoacyl-[acyl-carrier-protein] synthase (n-C18:0) | H+ + Malonyl-[acyl-carrier protein] + Palmitoyl-ACP (n-C16:0ACP) -> 3-Oxooctadecanoyl-[acyl-carrier protein] + acyl carrier protein + CO2 | cytosol | 2.3.1.41 | (g.24323.CDS.673 or g.24323.CDS.1357) and g.24323.CDS.1647 | -
3-oxoacyl-[acyl-carrier-protein] reductase (n-C18:0) | 3-Oxooctadecanoyl-[acyl-carrier protein] + H+ + NADPH <-> (R)-3-Hydroxyoctadecanoyl-[acyl-carrier protein] + NADP+ | cytosol | 1.1.1.100 | g.24323.CDS.1887 or g.24323.CDS.2274 or g.24323.CDS.3106 or g.24323.CDS.225 or g.24323.CDS.3074 or g.24323.CDS.4101 or g.24323.CDS.824 | -
3-oxoacyl-[acyl-carrier-protein] synthase (n-C18:1) | H+ + cis-hexadec-9-enoyl-[acyl-carrier protein] (n-C16:1) + Malonyl-[acyl-carrier protein] -> 3-oxo-cis-vacc-11-enoyl-[acyl-carrier protein] + acyl carrier protein + CO2 | cytosol | 2.3.1.179 | - | -
2-methylpropionyl-ACPmalonyl-[acyl-carrier-protein] C-acyltransferase (decarboxylating) | 2-methylpropionyl-ACP,isobutyryl-ACP + H+ + Malonyl-[acyl-carrier protein] -> 4-methyl-3-oxo-pentanoyl-ACP + acyl carrier protein + CO2 | cytosol | - | g.24323.CDS.1647 and (g.24323.CDS.673 or g.24323.CDS.1357) | -
4-methyl-3-oxo-pentanoyl-ACPNADP+ oxidoreductase | 4-methyl-3-oxo-pentanoyl-ACP + H+ + NADPH <-> 4-methyl-3-hydroxy-pentanoyl-ACP + NADP+ | cytosol | - | g.24323.CDS.2274 or g.24323.CDS.1887 or g.24323.CDS.225 or g.24323.CDS.3106 or g.24323.CDS.4101 or g.24323.CDS.3074 or g.24323.CDS.824 | -
3-methylbutanoyl-ACPmalonyl-[acyl-carrier-protein] C-acyltransferase (decarboxylating) | 3-methylbutanoyl-ACP,isovaleryl-ACP + H+ + Malonyl-[acyl-carrier protein] -> 5-methyl-3-oxo-hexanoyl-ACP + acyl carrier protein + CO2 | cytosol | - | (g.24323.CDS.1357 or g.24323.CDS.673) and g.24323.CDS.1647 | -
5-methyl-3-oxo-hexanoyl-ACPNADP+ oxidoreductase | 5-methyl-3-oxo-hexanoyl-ACP + H+ + NADPH <-> 5-methyl-3-hydroxy-hexanoyl-ACP + NADP+ | cytosol | - | g.24323.CDS.1887 or g.24323.CDS.2274 or g.24323.CDS.3106 or g.24323.CDS.225 or g.24323.CDS.3074 or g.24323.CDS.4101 or g.24323.CDS.824 | -
5-methyl-3-hydroxy-hexanoyl-ACP hydro-lyase | 5-methyl-3-hydroxy-hexanoyl-ACP -> 5-methyl-trans-hex-2-enoyl-ACP + H2O | cytosol | - | unknown gene | -
5-methyl-trans-hex-2-enoyl-ACPNAD+ oxidoreductase (A-specific) | 5-methyl-trans-hex-2-enoyl-ACP + H+ + NADH -> 5-methyl-hexanoyl-ACP + NAD+ | cytosol | - | g.24323.CDS.3386 | -
5-methyl-hexanoyl-ACPmalonyl-[acyl-carrier-protein] C-acyltransferase (decarboxylating) | 5-methyl-hexanoyl-ACP + H+ + Malonyl-[acyl-carrier protein] -> 7-methyl-3-oxo-octanoyl-ACP + acyl carrier protein + CO2 | cytosol | - | (g.24323.CDS.673 or g.24323.CDS.1357) and g.24323.CDS.1647 | -
7-methyl-3-oxo-octanoyl-ACPNADP+ oxidoreductase | 7-methyl-3-oxo-octanoyl-ACP + H+ + NADPH <-> 7-methyl-3-hydroxy-octanoyl-ACP + NADP+ | cytosol | - | g.24323.CDS.225 or g.24323.CDS.3106 or g.24323.CDS.1887 or g.24323.CDS.2274 or g.24323.CDS.824 or g.24323.CDS.4101 or g.24323.CDS.3074 | -
7-methyl-3-hydroxy-octanoyl-ACP hydro-lyase | 7-methyl-3-hydroxy-octanoyl-ACP -> 7-methyl-trans-oct-2-enoyl-ACP + H2O | cytosol | - | unknown gene | -
7-methyl-trans-oct-2-enoyl-ACPNAD+ oxidoreductase (A-specific) | 7-methyl-trans-oct-2-enoyl-ACP + H+ + NADH -> 7-methyl-octanoyl-ACP + NAD+ | cytosol | - | g.24323.CDS.3386 | -
7-methyl-octanoyl-ACPmalonyl-[acyl-carrier-protein] C-acyltransferase (decarboxylating) | 7-methyl-octanoyl-ACP + H+ + Malonyl-[acyl-carrier protein] -> 9-methyl-3-oxo-decanoyl-ACP + acyl carrier protein + CO2 | cytosol | - | (g.24323.CDS.1357 or g.24323.CDS.673) and g.24323.CDS.1647 | -
9-methyl-3-oxo-decanoyl-ACPNADP+ oxidoreductase | 9-methyl-3-oxo-decanoyl-ACP + H+ + NADPH <-> 9-methyl-3-hydroxy-decanoyl-ACP + NADP+ | cytosol | - | g.24323.CDS.824 or g.24323.CDS.4101 or g.24323.CDS.3074 or g.24323.CDS.225 or g.24323.CDS.3106 or g.24323.CDS.1887 or g.24323.CDS.2274 | -
9-methyl-3-hydroxy-decanoyl-ACP hydro-lyase | 9-methyl-3-hydroxy-decanoyl-ACP -> 9-methyl-trans-dec-2-enoyl-ACP + H2O | cytosol | - | unknown gene | -
9-methyl-trans-dec-2-enoyl-ACPNAD+ oxidoreductase (A-specific) | 9-methyl-trans-dec-2-enoyl-ACP + H+ + NADH -> 9-methyl-decanoyl-ACP + NAD+ | cytosol | - | g.24323.CDS.3386 | -
9-methyl-decanoyl-ACPmalonyl-[acyl-carrier-protein] C-acyltransferase (decarboxylating) | 9-methyl-decanoyl-ACP + H+ + Malonyl-[acyl-carrier protein] -> 11-methyl-3-oxo-dodecanoyl-ACP + acyl carrier protein + CO2 | cytosol | - | (g.24323.CDS.1357 or g.24323.CDS.673) and g.24323.CDS.1647 | -
11-methyl-3-oxo-dodecanoyl-ACPNADP+ oxidoreductase | 11-methyl-3-oxo-dodecanoyl-ACP + H+ + NADPH <-> 11-methyl-3-hydroxy-dodecanoyl-ACP + NADP+ | cytosol | - | g.24323.CDS.4101 or g.24323.CDS.3074 or g.24323.CDS.824 or g.24323.CDS.1887 or g.24323.CDS.2274 or g.24323.CDS.225 or g.24323.CDS.3106 | -
11-methyl-3-hydroxy-dodecanoyl-ACP hydro-lyase | 11-methyl-3-hydroxy-dodecanoyl-ACP -> 11-methyl-trans-dodec-2-enoyl-ACP + H2O | cytosol | - | unknown gene | -
11-methyl-trans-dodec-2-enoyl-ACPNAD+ oxidoreductase (A-specific) | 11-methyl-trans-dodec-2-enoyl-ACP + H+ + NADH -> 11-methyl-dodecanoyl-ACP + NAD+ | cytosol | - | g.24323.CDS.3386 | -
4-methyl-3-oxo-hexanoyl-ACPmalonyl-[acyl-carrier-protein] C-acyltransferase (decarboxylating) | 2-methylbutanoyl-ACP,2-methylbutyryl-ACP + H+ + Malonyl-[acyl-carrier protein] -> 4-methyl-3-oxo-hexanoyl-ACP + acyl carrier protein + CO2 | cytosol | - | (g.24323.CDS.1357 or g.24323.CDS.673) and g.24323.CDS.1647 | -
4-methyl-3-oxo-hexanoyl-ACPNADP+ oxidoreductase | 4-methyl-3-oxo-hexanoyl-ACP + H+ + NADPH <-> 4-methyl-3-hydroxy-hexanoyl-ACP + NADP+ | cytosol | - | g.24323.CDS.824 or g.24323.CDS.4101 or g.24323.CDS.3074 or g.24323.CDS.225 or g.24323.CDS.3106 or g.24323.CDS.2274 or g.24323.CDS.1887 | -
4-methyl-3-hydroxy-hexanoyl-ACP hydro-lyase | 4-methyl-3-hydroxy-hexanoyl-ACP -> 4-methyl-trans-hex-2-enoyl-ACP + H2O | cytosol | - | unknown gene | -
4-methyl-trans-hex-2-enoyl-ACPNAD+ oxidoreductase (A-specific) | 4-methyl-trans-hex-2-enoyl-ACP + H+ + NADH -> 4-methyl-hexanoyl-ACP + NAD+ | cytosol | - | g.24323.CDS.3386 | -
4-methyl-hexanoyl-ACPmalonyl-[acyl-carrier-protein] C-acyltransferase (decarboxylating) | 4-methyl-hexanoyl-ACP + H+ + Malonyl-[acyl-carrier protein] -> 6-methyl-3-oxo-octanoyl-ACP + acyl carrier protein + CO2 | cytosol | - | g.24323.CDS.1647 and (g.24323.CDS.1357 or g.24323.CDS.673) | -
6-methyl-3-oxo-octanoyl-ACPNADP+ oxidoreductase | 6-methyl-3-oxo-octanoyl-ACP + H+ + NADPH <-> 6-methyl-3-hydroxy-octanoyl-ACP + NADP+ | cytosol | - | g.24323.CDS.3074 or g.24323.CDS.4101 or g.24323.CDS.824 or g.24323.CDS.2274 or g.24323.CDS.1887 or g.24323.CDS.3106 or g.24323.CDS.225 | -
6-methyl-3-hydroxy-octanoyl-ACP hydro-lyase | 6-methyl-3-hydroxy-octanoyl-ACP -> 6-methyl-trans-oct-2-enoyl-ACP + H2O | cytosol | - | unknown gene | -
6-methyl-trans-oct-2-enoyl-ACPNAD+ oxidoreductase (A-specific) | 6-methyl-trans-oct-2-enoyl-ACP + H+ + NADH -> 6-methyl-octanoyl-ACP + NAD+ | cytosol | - | g.24323.CDS.3386 | -
6-methyl-octanoyl-ACPmalonyl-[acyl-carrier-protein] C-acyltransferase (decarboxylating) | 6-methyl-octanoyl-ACP + H+ + Malonyl-[acyl-carrier protein] -> 8-methyl-3-oxo-decanoyl-ACP + acyl carrier protein + CO2 | cytosol | - | (g.24323.CDS.1357 or g.24323.CDS.673) and g.24323.CDS.1647 | -
8-methyl-3-oxo-decanoyl-ACPNADP+ oxidoreductase | 8-methyl-3-oxo-decanoyl-ACP + H+ + NADPH <-> 8-methyl-3-hydroxy-decanoyl-ACP + NADP+ | cytosol | - | g.24323.CDS.2274 or g.24323.CDS.1887 or g.24323.CDS.3106 or g.24323.CDS.225 or g.24323.CDS.3074 or g.24323.CDS.4101 or g.24323.CDS.824 | -
8-methyl-3-hydroxy-decanoyl-ACP hydro-lyase | 8-methyl-3-hydroxy-decanoyl-ACP -> 8-methyl-trans-dec-2-enoyl-ACP + H2O | cytosol | - | unknown gene | -
8-methyl-trans-dec-2-enoyl-ACPNAD+ oxidoreductase (A-specific) | 8-methyl-trans-dec-2-enoyl-ACP + H+ + NADH -> 8-methyl-decanoyl-ACP + NAD+ | cytosol | - | g.24323.CDS.3386 | -
8-methyl-decanoyl-ACPmalonyl-[acyl-carrier-protein] C-acyltransferase (decarboxylating) | 8-methyl-decanoyl-ACP + H+ + Malonyl-[acyl-carrier protein] -> 10-methyl-3-oxo-dodecanoyl-ACP + acyl carrier protein + CO2 | cytosol | - | g.24323.CDS.1647 and (g.24323.CDS.673 or g.24323.CDS.1357) | -
10-methyl-3-oxo-dodecanoyl-ACPNADP+ oxidoreductase | 10-methyl-3-oxo-dodecanoyl-ACP + H+ + NADPH <-> 10-methyl-3-hydroxy-dodecanoyl-ACP + NADP+ | cytosol | - | g.24323.CDS.3106 or g.24323.CDS.225 or g.24323.CDS.1887 or g.24323.CDS.2274 or g.24323.CDS.824 or g.24323.CDS.3074 or g.24323.CDS.4101 | -
10-methyl-3-hydroxy-dodecanoyl-ACP hydro-lyase | 10-methyl-3-hydroxy-dodecanoyl-ACP -> 10-methyl-trans-dodec-2-enoyl-ACP + H2O | cytosol | - | unknown gene | -
10-methyl-trans-dodec-2-enoyl-ACPNAD+ oxidoreductase (A-specific) | 10-methyl-trans-dodec-2-enoyl-ACP + H+ + NADH -> 10-methyl-dodecanoyl-ACP + NAD+ | cytosol | - | g.24323.CDS.3386 | -
4-methyl-pentanoyl-ACPmalonyl-[acyl-carrier-protein] C-acyltransferase (decarboxylating) | 4-methyl-pentanoyl-ACP + H+ + Malonyl-[acyl-carrier protein] -> 6-methyl-3-oxo-heptanoyl-ACP + acyl carrier protein + CO2 | cytosol | - | (g.24323.CDS.673 or g.24323.CDS.1357) and g.24323.CDS.1647 | -
6-methyl-3-oxo-heptanoyl-ACPNADP+ oxidoreductase | 6-methyl-3-oxo-heptanoyl-ACP + H+ + NADPH <-> 6-methyl-3-hydroxy-heptanoyl-ACP + NADP+ | cytosol | - | g.24323.CDS.4101 or g.24323.CDS.3074 or g.24323.CDS.824 or g.24323.CDS.2274 or g.24323.CDS.1887 or g.24323.CDS.225 or g.24323.CDS.3106 | -
3-oxoacyl-[acyl-carrier-protein] synthase (n-C6:0) | Butyryl-ACP (n-C4:0ACP) + H+ + Malonyl-[acyl-carrier protein] -> 3-Oxohexanoyl-[acyl-carrier protein] + acyl carrier protein + CO2 | cytosol | 2.3.1.86 | ((g.24323.CDS.1357 or g.24323.CDS.673) and g.24323.CDS.1647) or g.24323.CDS.29 | -
3-oxoacyl-[acyl-carrier-protein] reductase (n-C6:0) | 3-Oxohexanoyl-[acyl-carrier protein] + H+ + NADPH <-> (R)-3-Hydroxyhexanoyl-[acyl-carrier protein] + NADP+ | cytosol | 1.1.1.100, 2.3.1.-, 2.3.1.85 | g.24323.CDS.225 or g.24323.CDS.3106 or g.24323.CDS.2274 or g.24323.CDS.1887 or g.24323.CDS.824 or g.24323.CDS.4101 or g.24323.CDS.3074 | -
6-methyl-heptanoyl-ACPmalonyl-[acyl-carrier-protein] C-acyltransferase (decarboxylating) | 6-methyl-heptanoyl-ACP + H+ + Malonyl-[acyl-carrier protein] -> 8-methyl-3-oxo-nonanoyl-ACP + acyl carrier protein + CO2 | cytosol | - | g.24323.CDS.1647 and (g.24323.CDS.673 or g.24323.CDS.1357) | -
8-methyl-3-oxo-nonanoyl-ACPNADP+ oxidoreductase | 8-methyl-3-oxo-nonanoyl-ACP + H+ + NADPH <-> 8-methyl-3-hydroxy-nonanoyl-ACP + NADP+ | cytosol | - | g.24323.CDS.3106 or g.24323.CDS.225 or g.24323.CDS.1887 or g.24323.CDS.2274 or g.24323.CDS.824 or g.24323.CDS.3074 or g.24323.CDS.4101 | -
3-oxoacyl-[acyl-carrier-protein] synthase (n-C8:0) | H+ + Hexanoyl-ACP (n-C6:0ACP) + Malonyl-[acyl-carrier protein] -> 3-Oxooctanoyl-[acyl-carrier protein] + acyl carrier protein + CO2 | cytosol | 2.3.1.86 | ((g.24323.CDS.673 or g.24323.CDS.1357) and g.24323.CDS.1647) or g.24323.CDS.29 | -
3-oxoacyl-[acyl-carrier-protein] reductase (n-C8:0) | 3-Oxooctanoyl-[acyl-carrier protein] + H+ + NADPH <-> (R)-3-Hydroxyoctanoyl-[acyl-carrier protein] + NADP+ | cytosol | 1.1.1.100, 2.3.1.-, 2.3.1.85 | g.24323.CDS.3106 or g.24323.CDS.225 or g.24323.CDS.1887 or g.24323.CDS.2274 or g.24323.CDS.824 or g.24323.CDS.3074 or g.24323.CDS.4101 | -
8-methyl-nonanoyl-ACPmalonyl-[acyl-carrier-protein] C-acyltransferase (decarboxylating) | 8-methyl-nonanoyl-ACP + H+ + Malonyl-[acyl-carrier protein] -> 10-methyl-3-oxo-undecanoyl-ACP + acyl carrier protein + CO2 | cytosol | - | (g.24323.CDS.1357 or g.24323.CDS.673) and g.24323.CDS.1647 | -
10-methyl-3-oxo-undecanoyl-ACPNADP+ oxidoreductase | 10-methyl-3-oxo-undecanoyl-ACP + H+ + NADPH <-> 10-methyl-3-hydroxy-undecanoyl-ACP + NADP+ | cytosol | - | g.24323.CDS.3106 or g.24323.CDS.225 or g.24323.CDS.2274 or g.24323.CDS.1887 or g.24323.CDS.824 or g.24323.CDS.3074 or g.24323.CDS.4101 | -
beta-ketoacyl-ACP synthase | Acetyl-ACP + H+ + Malonyl-[acyl-carrier protein] -> acyl carrier protein + Acetoacetyl-ACP + CO2 | cytosol | 2.3.1.-, 2.3.1.179, 2.3.1.180 | (g.24323.CDS.1647 and (g.24323.CDS.673 or g.24323.CDS.1357)) or g.24323.CDS.29 | -
3-oxoacyl-[acyl-carrier-protein] reductase (n-C4:0) | Acetoacetyl-ACP + H+ + NADPH <-> (3R)-3-Hydroxyacyl-[acyl-carrier protein] + NADP+ | cytosol | 1.1.1.100 | g.24323.CDS.225 or g.24323.CDS.3106 or g.24323.CDS.1887 or g.24323.CDS.2274 or g.24323.CDS.824 or g.24323.CDS.4101 or g.24323.CDS.3074 | -
3-hydroxy-palmetoyl-ACP synthesis | 2 H+ + Malonyl-[acyl-carrier protein] + Myristoyl-ACP (n-C14:0ACP) + NADPH -> R-3-hydroxypalmitoyl-[acyl-carrier protein] + acyl carrier protein + CO2 + NADP+ | cytosol | - | - | -
10-methyl-trans-undec-2-enoyl-ACPNAD+ oxidoreductase (A-specific) | 10-methyl-trans-undec-2-enoyl-ACP + H+ + NADH -> 10-methyl-undecanoyl-ACP + NAD+ | cytosol | - | g.24323.CDS.3386 | -
enoyl-[acyl-carrier-protein] reductase (NADH) (n-C12:0) | H+ + NADH + trans-Dodec-2-enoyl-[acyl-carrier protein] -> Dodecanoyl-ACP (n-C12:0ACP) + NAD+ | cytosol | 2.3.1.- | g.24323.CDS.3386 | -
enoyl-[acyl-carrier-protein] reductase (NADH) (n-C12:1) | H+ + NADH + trans-3-cis-5-dodecenoyl-[acyl-carrier protein] -> cis-dodec-5-enoyl-[acyl-carrier protein] (n-C12:1) + NAD+ | cytosol | 1.3.1.9 | - | -
12-methyl-trans-tridec-2-enoyl-ACPNAD+ oxidoreductase (A-specific) | 12-methyl-trans-tridec-2-enoyl-ACP + H+ + NADH -> 12-methyl-tridecanoyl-ACP + NAD+ | cytosol | - | g.24323.CDS.3386 | -
enoyl-[acyl-carrier-protein] reductase (NADH) (n-C14:0) | H+ + NADH + trans-Tetradec-2-enoyl-[acyl-carrier protein] -> Myristoyl-ACP (n-C14:0ACP) + NAD+ | cytosol | 2.3.1.- | g.24323.CDS.3386 | -
enoyl-[acyl-carrier-protein] reductase (NADH) (n-C14:1) | H+ + NADH + trans-3-cis-7-myristoleoyl-[acyl-carrier protein] -> NAD+ + cis-tetradec-7-enoyl-[acyl-carrier protein] (n-C14:1) | cytosol | 1.3.1.9 | - | -
14-methyl-trans-pentadec-2-enoyl-ACPNAD+ oxidoreductase (A-specific) | 14-methyl-trans-pentadec-2-enoyl-ACP + H+ + NADH -> 14-methyl-pentadecanoyl-ACP + NAD+ | cytosol | - | g.24323.CDS.3386 | -
enoyl-[acyl-carrier-protein] reductase (NADH) (n-C16:0) | H+ + NADH + trans-Hexadec-2-enoyl-[acyl-carrier protein] -> NAD+ + Palmitoyl-ACP (n-C16:0ACP) | cytosol | 1.3.1.9 | g.24323.CDS.3386 | -
enoyl-[acyl-carrier-protein] reductase (NADH) (n-C16:1) | H+ + NADH + trans-3-cis-9-palmitoleoyl-[acyl-carrier protein] -> cis-hexadec-9-enoyl-[acyl-carrier protein] (n-C16:1) + NAD+ | cytosol | 1.3.1.9 | - | -
enoyl-[acyl-carrier-protein] reductase (NADH) (n-C18:0) | H+ + NADH + trans-octadec-2-enoyl-[acyl-carrier protein] -> NAD+ + Octadecanoyl-ACP (n-C18:0ACP) | cytosol | 1.3.1.9 | g.24323.CDS.3386 | -
enoyl-[acyl-carrier-protein] reductase (NADH) (n-C18:1) | H+ + NADH + trans-3-cis-11-vacceoyl-[acyl-carrier protein] -> NAD+ + cis-octadec-11-enoyl-[acyl-carrier protein] (n-C18:1) | cytosol | 1.3.1.9 | - | -
enoyl-[acyl-carrier-protein] reductase (NADH) (n-C4:0) | But-2-enoyl-[acyl-carrier protein] + H+ + NADH -> Butyryl-ACP (n-C4:0ACP) + NAD+ | cytosol | 2.3.1.- | g.24323.CDS.3386 | -
4-methyl-trans-pent-2-enoyl-ACPNAD+ oxidoreductase (A-specific) | 4-methyl-trans-pent-2-enoyl-ACP + H+ + NADH -> 4-methyl-pentanoyl-ACP + NAD+ | cytosol | - | g.24323.CDS.3386 | -
enoyl-[acyl-carrier-protein] reductase (NADH) (n-C6:0) | H+ + NADH + trans-Hex-2-enoyl-[acyl-carrier protein] -> Hexanoyl-ACP (n-C6:0ACP) + NAD+ | cytosol | 2.3.1.- | g.24323.CDS.3386 | -
6-methyl-trans-hept-2-enoyl-ACPNAD+ oxidoreductase (A-specific) | 6-methyl-trans-hept-2-enoyl-ACP + H+ + NADH -> 6-methyl-heptanoyl-ACP + NAD+ | cytosol | - | g.24323.CDS.3386 | -
enoyl-[acyl-carrier-protein] reductase (NADH) (n-C8:0) | H+ + NADH + trans-Oct-2-enoyl-[acyl-carrier protein] -> NAD+ + Octanoyl-ACP (n-C8:0ACP) | cytosol | 2.3.1.- | g.24323.CDS.3386 | -
8-methyl-trans-non-2-enoyl-ACPNAD+ oxidoreductase (A-specific) | 8-methyl-trans-non-2-enoyl-ACP + H+ + NADH -> 8-methyl-nonanoyl-ACP + NAD+ | cytosol | - | g.24323.CDS.3386 | -
3-hydroxyacyl-CoA dehydratase (3-hydroxyisobutyryl-CoA) | 2-Methylprop-2-enoyl-CoA + H2O -> (S)-3-Hydroxyisobutyryl-CoA | cytosol | 4.2.1.17 | g.24323.CDS.3731 or g.24323.CDS.166 | -
2-Methylprop-2-enoyl-CoA (2-Methylbut-2-enoyl-CoA) | 2-methylcrotonoyl-CoA(4-) + H2O <-> (2S,3S)-3-hydroxy-2-methylbutanoyl-CoA(4-) | cytosol | - | g.24323.CDS.166 or g.24323.CDS.3731 | -
3-hydroxyacyl-CoA dehydrogenase (2-Methylacetoacetyl-CoA) | (2S,3S)-3-hydroxy-2-methylbutanoyl-CoA(4-) + NAD+ <-> 2-methylacetoacetyl-CoA(4-) + H+ + NADH | cytosol | 1.1.1.178, 1.1.1.35 | (unknown gene and (g.24323.CDS.166 or g.24323.CDS.3731)) or (g.24323.CDS.3731 or g.24323.CDS.166) | -
fatty-acid--CoA ligase (tetradecanoate) | ATP + CoA + tetradecanoate (n-C14:0) <-> AMP + Diphosphate + Tetradecanoyl-CoA (n-C14:0CoA) | cytosol | - | g.24323.CDS.726 | -
fatty-acid--CoA ligase (hexadecanoate) | ATP + CoA + Hexadecanoate (n-C16:0) <-> AMP + Palmitoyl-CoA (n-C16:0CoA) + Diphosphate | cytosol | 6.2.1.3 | g.24323.CDS.726 | -
Fatty-Acid- Coenzyme A Ligase (Hexadecenoate) | ATP + CoA + Hexadecenoate (n-C16:1) <-> AMP + Hexadecenoyl-CoA (n-C16:1CoA) + Diphosphate | cytosol | - | g.24323.CDS.726 | -
fatty-acid--CoA ligase (octadecanoate) | ATP + CoA + octadecanoate (n-C18:0) <-> AMP + Diphosphate + Stearoyl-CoA (n-C18:0CoA) | cytosol | 6.2.1.3 | g.24323.CDS.726 | -
fatty-acid--CoA ligase (octadecenoate) | ATP + CoA + octadecenoate (n-C18:1) <-> AMP + Octadecenoyl-CoA (n-C18:1CoA) + Diphosphate | cytosol | - | g.24323.CDS.726 | -
fatty-acid--CoA ligase (ANTEISO15) | ATP + CoA + Fatty acid (Anteiso-C15:0) <-> fa4coa,Anteiso-C15:0 CoA Anteisopentadecanoyl-CoA + AMP + Diphosphate | cytosol | - | g.24323.CDS.726 | -
fatty-acid--CoA ligase (ANTEISO17) | ATP + CoA + Fatty acid (Anteiso-C17:0) <-> fa12coa,Anteiso-C17:0 CoA Anteisoheptadecanoyl-CoA + AMP + Diphosphate | cytosol | - | g.24323.CDS.726 | -
fatty-acid--CoA ligase (ISO14) | ATP + CoA + Fatty acid (Iso-C14:0) <-> AMP + fa1coa,Iso-C14:0 CoA Isotetradecanoyl-CoA + Diphosphate | cytosol | - | g.24323.CDS.726 | -
fatty-acid--CoA ligase (ISO15) | ATP + CoA + Fatty acid (Iso-C15:0) <-> AMP + fa3coa,Iso-C15:0 CoA Isopentadecanoyl-CoA + Diphosphate | cytosol | - | g.24323.CDS.726 | -
fatty-acid--CoA ligase (ISO16) | ATP + CoA + Fatty acid (iso-C16:0) <-> AMP + fa6coa,Iso-C16:0 CoA Isohexadecanoyl-CoA + Diphosphate | cytosol | - | g.24323.CDS.726 | -
fatty-acid--CoA ligase (ISO17) | ATP + CoA + Fatty acid (Iso-C17:0) <-> AMP + fa11coa, Iso-C17:0 CoA Isoheptadecanoyl-CoA + Diphosphate | cytosol | - | g.24323.CDS.726 | -
3-hydroxyacyl-CoA dehydrogenase (acetoacetyl-CoA) | Acetoacetyl-CoA + H+ + NADH <-> (S)-3-hydroxybutanoyl-CoA(4-) + NAD+ | cytosol | 1.1.1.35 | ((g.24323.CDS.3731 or g.24323.CDS.166) and unknown gene) or (g.24323.CDS.166 or g.24323.CDS.3731) | -
3-hydroxyacyl-CoA dehydratase (3-hydroxybutanoyl-CoA) | (S)-3-hydroxybutanoyl-CoA(4-) <-> crotonoyl-CoA(4-) + H2O | cytosol | 4.2.1.150, 4.2.1.17, 4.2.1.55 | g.24323.CDS.166 or g.24323.CDS.3731 | -
3-hydroxyacyl-CoA dehydrogenase (3-oxohexanoyl-CoA) | 3-Oxohexanoyl-CoA + H+ + NADH <-> (S)-3-Hydroxyhexanoyl-CoA + NAD+ | cytosol | 1.1.1.211, 1.1.1.35 | (unknown gene and (g.24323.CDS.3731 or g.24323.CDS.166)) or (g.24323.CDS.166 or g.24323.CDS.3731) | -
3-hydroxyacyl-CoA dehydrogenase (3-oxooctanoyl-CoA) | 3-Oxooctanoyl-CoA + H+ + NADH <-> (S)-3-Hydroxyoctanoyl-CoA + NAD+ | cytosol | 1.1.1.211, 1.1.1.35 | (unknown gene and (g.24323.CDS.3731 or g.24323.CDS.166)) or (g.24323.CDS.3731 or g.24323.CDS.166) | -
3-hydroxyacyl-CoA dehydratase (3-hydroxyoctanoyl-CoA) | (S)-3-Hydroxyoctanoyl-CoA <-> H2O + trans-Oct-2-enoyl-CoA | cytosol | 4.2.1.17, 4.2.1.74 | g.24323.CDS.3731 or g.24323.CDS.166 | -
3-hydroxyacyl-CoA dehydrogenase (3-oxodecanoyl-CoA) | 3-Oxodecanoyl-CoA + H+ + NADH <-> (S)-3-Hydroxydecanoyl-CoA + NAD+ | cytosol | 1.1.1.211, 1.1.1.35 | (unknown gene and (g.24323.CDS.166 or g.24323.CDS.3731)) or (g.24323.CDS.3731 or g.24323.CDS.166) | -
3-hydroxyacyl-CoA dehydratase (3-hydroxydecanoyl-CoA) | (S)-3-Hydroxydecanoyl-CoA <-> trans-Dec-2-enoyl-CoA + H2O | cytosol | 4.2.1.17, 4.2.1.74 | g.24323.CDS.3731 or g.24323.CDS.166 | -
3-hydroxyacyl-CoA dehydrogenase (3-oxododecanoyl-CoA) | 3-Oxododecanoyl-CoA + H+ + NADH <-> (S)-3-Hydroxydodecanoyl-CoA + NAD+ | cytosol | 1.1.1.211, 1.1.1.35 | (unknown gene and (g.24323.CDS.166 or g.24323.CDS.3731)) or (g.24323.CDS.166 or g.24323.CDS.3731) | -
3-hydroxyacyl-CoA dehydratase (3-hydroxydodecanoyl-CoA) | (S)-3-Hydroxydodecanoyl-CoA <-> trans-Dodec-2-enoyl-CoA + H2O | cytosol | 4.2.1.17, 4.2.1.74 | g.24323.CDS.166 or g.24323.CDS.3731 | -
3-hydroxyacyl-CoA dehydrogenase (3-oxotetradecanoyl-CoA) | 3-Oxotetradecanoyl-CoA + H+ + NADH <-> (S)-3-Hydroxytetradecanoyl-CoA + NAD+ | cytosol | 1.1.1.211, 1.1.1.35 | ((g.24323.CDS.3731 or g.24323.CDS.166) and unknown gene) or (g.24323.CDS.166 or g.24323.CDS.3731) | -
3-hydroxyacyl-CoA dehydratase (3-hydroxytetradecanoyl-CoA) | (S)-3-Hydroxytetradecanoyl-CoA <-> H2O + trans-Tetradec-2-enoyl-CoA | cytosol | 4.2.1.17, 4.2.1.74 | g.24323.CDS.3731 or g.24323.CDS.166 | -
3-hydroxyacyl-CoA dehydrogenase (3-oxohexadecanoyl-CoA) | 3-oxopalmitoyl-CoA(4-) + H+ + NADH <-> (S)-3-Hydroxyhexadecanoyl-CoA + NAD+ | cytosol | 1.1.1.211, 1.1.1.35 | (unknown gene and (g.24323.CDS.3731 or g.24323.CDS.166)) or (g.24323.CDS.3731 or g.24323.CDS.166) | -
3-hydroxyacyl-CoA dehydratase (3-hydroxyhexadecanoyl-CoA) | (S)-3-Hydroxyhexadecanoyl-CoA <-> H2O + trans-Hexadec-2-enoyl-CoA | cytosol | 4.2.1.17, 4.2.1.74 | g.24323.CDS.3731 or g.24323.CDS.166 | -
3-hydroxyadipyl-CoA dehydrogenase (NADH) | (3S)-3-Hydroxyadipyl-CoA + NAD+ -> H+ + NADH + 3-Oxoadipyl-CoA | cytosol | 1.1.1.157, 1.1.1.35 | ((g.24323.CDS.3731 or g.24323.CDS.166) and unknown gene) or (g.24323.CDS.3731 or g.24323.CDS.166) | -